Histidine metabolism in Homo sapiens
Subsystem of blankName (saracardoso/Metabolic_Models), a genome-scale metabolic model of Homo sapiens. It holds 15 reactions and 45 genes.

1. MAR04658, EC 2.1.2.5
   5-formiminotetrahydrofolate + glutamate → H+ + N-formimino-L-glutamate + THF  (cytosol)
   Genes: FTCD
   Evidence: PMID 10773664, 13672973, 14697341, 15272307, 7050870, 9677387
   KEGG R02287; MetaNetX MNXR100281 Closed in the default model.

2. Formation of homocarnosine, EC 6.3.2.11
   4-aminobutyrate + ATP + histidine → AMP + H+ + homocarnosine + PPi  (cytosol)
   Genes: CARNS1
   Evidence: PMID 448355, 487087
   KEGG R01991; MetaNetX MNXR105344 Closed in the default model.

3. Hydrolysis of homocarnosine, EC 3.4.13.18, 3.4.13.20
   H2O + homocarnosine → 4-aminobutyrate + histidine  (cytosol)
   Genes: CNDP2 or CNDP1
   Evidence: PMID 2334521, 4026801
   KEGG R01992; MetaNetX MNXR95133 Closed in the default model.

4. MAR04428, EC 4.1.1.22, 4.1.1.28
   H+ + histidine → CO2 + histamine  (cytosol)
   Genes: DDC or HDC
   Evidence: PMID 11513473, 6778871
   KEGG R01167; MetaNetX MNXR100581 Closed in the default model.

5. MAR04429, EC 2.1.1.8
   histamine + SAM → H+ + N-methylhistamine + SAH  (cytosol)
   Genes: HNMT
   Rhea 19302, 19301; KEGG R02155; MetaNetX MNXR104271

6. MAR04430, EC 1.4.3.4
   H2O + N-methylhistamine + O2 → H+ + H2O2 + methylimidazole-acetaldehyde + NH3  (cytosol)
   Genes: AOC1 or MAOB or AOC3 or AOC2 or MAOA
   KEGG R04674; MetaNetX MNXR101554, MNXR109037

7. MAR04431, EC 1.2.1.5
   H2O + methylimidazole-acetaldehyde + NAD+ → 2 H+ + methylimidazoleacetic acid + NADH  (cytosol)
   Genes: ALDH3B1 or ALDH3A1 or ALDH3B2 or ALDH1A3
   KEGG R04996; MetaNetX MNXR101326, MNXR109276

8. MAR08783, EC 1.4.3.6, 1.4.3.21, 1.4.3.22
   H2O + histamine + O2 → H+ + H2O2 + imidazole-4-acetaldehyde + NH3  (cytosol)
   Genes: AOC1 or AOC3 or AOC2
   KEGG R02150; MetaNetX MNXR95850

9. MAR08784, EC 1.2.1.3
   H2O + imidazole-4-acetaldehyde + NAD+ → 2 H+ + imidazole-4-acetate + NADH  (cytosol)
   Genes: ALDH3A2 or ALDH2 or ALDH1B1 or ALDH9A1 or ALDH7A1
   Rhea 31060, 31059; KEGG R04065; MetaNetX MNXR95745

10. MAR04437, EC 4.3.1.3
   histidine → H+ + NH3 + urocanate  (cytosol)
   Genes: HAL
   Evidence: PMID 9432011
   Rhea 21233, 21232; KEGG R01168; MetaNetX MNXR100639

11. MAR04712, EC 4.2.1.49
   H2O + urocanate → 4-imidazolone-5-propanoate  (cytosol)
   Genes: UROC1
   Evidence: PMID 14702039
   KEGG R02914; MetaNetX MNXR105150 Closed in the default model.

12. MAR04660, EC 3.5.2.7
   4-imidazolone-5-propanoate + H2O → H+ + N-formimino-L-glutamate  (cytosol)
   Genes: AMDHD1
   Evidence: PMID 13739526, 13914653
   KEGG R02288; MetaNetX MNXR100896 Closed in the default model.

13. Formation of Methyl-Histidine, EC 2.1.1.-
   histidine + SAM ⇌ H+ + SAH + 3-Methylhistidine  (cytosol)
   Evidence: PMID 21962087

14. MAR05338, EC 2.3.1.199
   acetyl-CoA + S-[2-carboxy-1-(1H-imidazol-4-yl)ethyl]-L-cysteine → CoA + H+ + N-acetyl-S-[2-carboxy-1-(1H-imidazol-4-yl)ethyl]-L-cysteine  (cytosol)
   Genes: ELOVL5 or ELOVL1 or ELOVL4 or ELOVL3 or ELOVL7 or ELOVL6 or ELOVL2
   Evidence: PMID 8898873, 11669511
   MetaNetX MNXR103988 Closed in the default model.

15. MAR05339, EC 3.5.1.-
   H2O + N-acetyl-S-[2-carboxy-1-(1H-imidazol-4-yl)ethyl]-L-cysteine → acetate + S-[2-carboxy-1-(1H-imidazol-4-yl)ethyl]-L-cysteine  (cytosol)
   Genes: SIRT2 or SIRT6 or ACER3 or SIRT1 or SIRT5 or OARD1 or ACY3 or MACROD1 or NAAA or SIRT3 or NTAQ1 or NTAN1 or MACROD2 or SIRT7
   Evidence: PMID 11669511, 8898873 Closed in the default model.

Genes: CARNS1, CNDP2, CNDP1, DDC, HDC, HNMT, AOC1, MAOB, AOC3, AOC2, MAOA, ALDH3B1, ALDH3A1, ALDH3B2, ALDH1A3, HAL, FTCD, AMDHD1, UROC1, ELOVL5, ELOVL1, ELOVL4, ELOVL3, ELOVL7, ELOVL6, ELOVL2, SIRT2, SIRT6, ACER3, SIRT1, SIRT5, OARD1, ACY3, MACROD1, NAAA, SIRT3, NTAQ1, NTAN1, MACROD2, SIRT7, ALDH3A2, ALDH2, ALDH1B1, ALDH9A1, ALDH7A1